Pentose and glucuronate interconversions in an organism or community that the file does not name
Subsystem of iCEL1314 (WalhoutLab/eFPA), a genome-scale metabolic model of an organism or community that the file does not name. It holds 13 reactions and 79 genes.

reaction | equation | compartment | EC | gene rule | PMID
RC00289 | D-Glucose 1-phosphate + H+ + UTP ⇌ Diphosphate + UDPglucose | cytosol | 2.7.7.9 | D1005.2 or K08E3.5 | -
RC00286 | H2O + 2 Nicotinamide adenine dinucleotide + UDPglucose → 3 H+ + 2 Nicotinamide adenine dinucleotide - reduced + UDP-D-glucuronate | cytosol | 1.1.1.22 | sqv-4 | -
RCC0053 | H2O + UDP-D-glucuronate → H+ + UDP + D-Glucuronate | cytosol | 2.4.1.17, 3.2.1.31 | (C03A7.13 or C55H1.1 or F10D2.8 or F54C1.1 or H23N18.4 or K04A8.10 or ugt-1 or ugt-10 or ugt-11 or ugt-12 or ugt-13 or ugt-14 or ugt-15 or ugt-16 or ugt-17 or ugt-18 or ugt-19 or ugt-2 or ugt-20 or ugt-21 or ugt-22 or ugt-23 or ugt-24 or ugt-25 or ugt-26 or ugt-27 or ugt-29 or ugt-3 or ugt-30 or ugt-31 or ugt-32 or ugt-33 or ugt-34 or ugt-35 or ugt-36 or ugt-37 or ugt-38 or ugt-39 or ugt-4 or ugt-40 or ugt-41 or ugt-42 or ugt-43 or ugt-44 or ugt-45 or ugt-46 or ugt-47 or ugt-48 or ugt-49 or ugt-5 or ugt-50 or ugt-51 or ugt-52 or ugt-53 or ugt-54 or ugt-55 or ugt-56 or ugt-58 or ugt-59 or ugt-6 or ugt-60 or ugt-61 or ugt-62 or ugt-63 or ugt-64 or ugt-65 or ugt-7 or ugt-8 or ugt-9) and (Y105E8B.9) | -
RC01481 | H+ + Nicotinamide adenine dinucleotide phosphate - reduced + D-Glucuronate ⇌ Nicotinamide adenine dinucleotide phosphate + L-Gulonate | cytosol | 1.1.1.19 | unknown gene | -
RC02640 | Nicotinamide adenine dinucleotide + L-Gulonate ⇌ H+ + Nicotinamide adenine dinucleotide - reduced + 3-Dehydro-L-gulonate | cytosol | 1.1.1.45 | Y71F9B.9 | -
RC01905 | H+ + 3-Dehydro-L-gulonate → CO2 + L-Xylulose | cytosol | 4.1.1.34 | unknown gene | -
RC01904 | H+ + Nicotinamide adenine dinucleotide phosphate - reduced + L-Xylulose ⇌ Nicotinamide adenine dinucleotide phosphate + Xylitol | cytosol | 1.1.1.10 | dhs-21 | -
RC01431 | H+ + Nicotinamide adenine dinucleotide phosphate - reduced + D-Xylose ⇌ Nicotinamide adenine dinucleotide phosphate + Xylitol | cytosol | 1.1.1.21 | Y39G8B.1 | -
RC01896 | Nicotinamide adenine dinucleotide + Xylitol ⇌ H+ + Nicotinamide adenine dinucleotide - reduced + D-Xylulose | cytosol | 1.1.1.14 | R04B5.5 or R04B5.6 | -
RC01639 | ATP + D-Xylulose → ADP + H+ + D-Xylulose 5-phosphate | cytosol | 2.7.1.17 | R08D7.7 | -
RC01903 | Nicotinamide adenine dinucleotide + L-Arabinitol ⇌ H+ + Nicotinamide adenine dinucleotide - reduced + L-Xylulose | cytosol | 1.1.1.12 | unknown gene | -
RC01758 | H+ + Nicotinamide adenine dinucleotide - reduced + L-Arabinose ⇌ Nicotinamide adenine dinucleotide + L-Arabinitol | cytosol | 1.1.1.21 | Y39G8B.1 | -
RC01759 | H+ + Nicotinamide adenine dinucleotide phosphate - reduced + L-Arabinose ⇌ Nicotinamide adenine dinucleotide phosphate + L-Arabinitol | cytosol | 1.1.1.21 | Y39G8B.1 | -

Genes: D1005.2, K08E3.5, sqv-4, C03A7.13, C55H1.1, F10D2.8, F54C1.1, H23N18.4, K04A8.10, ugt-1, ugt-10, ugt-11, ugt-12, ugt-13, ugt-14, ugt-15, ugt-16, ugt-17, ugt-18, ugt-19, ugt-2, ugt-20, ugt-21, ugt-22, ugt-23, ugt-24, ugt-25, ugt-26, ugt-27, ugt-29, ugt-3, ugt-30, ugt-31, ugt-32, ugt-33, ugt-34, ugt-35, ugt-36, ugt-37, ugt-38, ugt-39, ugt-4, ugt-40, ugt-41, ugt-42, ugt-43, ugt-44, ugt-45, ugt-46, ugt-47, ugt-48, ugt-49, ugt-5, ugt-50, ugt-51, ugt-52, ugt-53, ugt-54, ugt-55, ugt-56, ugt-58, ugt-59, ugt-6, ugt-60, ugt-61, ugt-62, ugt-63, ugt-64, ugt-65, ugt-7, ugt-8, ugt-9, Y105E8B.9, dhs-21, Y39G8B.1, R08D7.7, Y71F9B.9, R04B5.5, R04B5.6